A KEGG organism pathway
Organism: Bacillus sp. FCW2 (Prokaryotes > Bacteria > Bacilli > Bacillus)
Derived from the reference map by orthology, which does not show that the pathway is active here.
Only part of this genome's gene assignments is listed here. (part 3 of 5)

Reaction sequence 34
(2) alpha-Isopropylmalate => (2R,3S)-3-Isopropylmalate. alpha-Isopropylmalate <=> 2-Isopropylmaleate + H2O (R03968, EC 4.2.1.33). Catalysed by 3-isopropylmalate/(R)-2-methylmalate dehydratase large subunit: leuC (K3G25_04750); 3-isopropylmalate/(R)-2-methylmalate dehydratase small subunit: leuD (K3G25_04755). Then: (2R,3S)-3-Isopropylmalate <=> 2-Isopropylmaleate + H2O (R04001, EC 4.2.1.33). Catalysed by 3-isopropylmalate/(R)-2-methylmalate dehydratase large subunit: leuC; 3-isopropylmalate/(R)-2-methylmalate dehydratase small subunit: leuD.
(3) (2R,3S)-3-Isopropylmalate <=> 4-Methyl-2-oxopentanoate. (2R,3S)-3-Isopropylmalate + NAD+ <=> (2S)-2-Isopropyl-3-oxosuccinate + NADH + H+ (R04426, EC 1.1.1.85). Catalysed by 3-isopropylmalate dehydrogenase: leuB (K3G25_04745). Then: 4-Methyl-2-oxopentanoate + CO2 <=> (2S)-2-Isopropyl-3-oxosuccinate (R01652). Non-enzymatic.

Reaction sequence 35 (genes listed for only part of it)
(1) L-Ornithine <=> L-Glutamate 5-semialdehyde. L-Ornithine + 2-Oxoglutarate <=> L-Glutamate 5-semialdehyde + L-Glutamate (R00667, EC 2.6.1.13). Catalysed by ornithine--oxo-acid transaminase: K3G25_10820.
(2) L-Glutamate 5-semialdehyde <=> (S)-1-Pyrroline-5-carboxylate. L-Glutamate 5-semialdehyde <=> (S)-1-Pyrroline-5-carboxylate + H2O (R03314). Non-enzymatic.
(3) (S)-1-Pyrroline-5-carboxylate <=> L-Proline. L-Proline + NAD+ <=> (S)-1-Pyrroline-5-carboxylate + NADH + H+ (R01248, EC 1.5.1.2). Catalysed by pyrroline-5-carboxylate reductase: proC. Alternatively: Reaction R01251 (proC), as in step 4 of reaction sequence 30.
(4) L-Proline <=> (S)-1-Pyrroline-5-carboxylate. Reaction R01253.

Reaction sequence 36
(1) L-Serine <=> O-Acetyl-L-serine. L-Serine + Acetyl-CoA <=> O-Acetyl-L-serine + CoA (R00586, EC 2.3.1.30). Catalysed by serine O-acetyltransferase: cysE (K3G25_19290).
(2) O-Acetyl-L-serine + Hydrogen sulfide <=> L-Cysteine. O-Acetyl-L-serine + Hydrogen sulfide <=> L-Cysteine + Acetate (R00897, EC 2.5.1.47). Catalysed by cysteine synthase: cysK (K3G25_03845), cysK (K3G25_19895).

Reaction sequence 37 (genes listed for only part of it)
(1) D-Galactose <=> alpha-D-Galactose. Reaction R10619.
(2) alpha-D-Galactose <=> alpha-D-Galactose 1-phosphate. Reaction R01092.
(3) alpha-D-Galactose 1-phosphate + UDP-glucose <=> UDP-alpha-D-galactose + D-Glucose 1-phosphate. UDP-glucose + alpha-D-Galactose 1-phosphate <=> D-Glucose 1-phosphate + UDP-alpha-D-galactose (R00955, EC 2.7.7.12). Catalysed by UDPglucose--hexose-1-phosphate uridylyltransferase: galT (K3G25_01735), galT (K3G25_11765).
(4) UDP-alpha-D-galactose <=> UDP-glucose. UDP-glucose <=> UDP-alpha-D-galactose (R00291, EC 5.1.3.2). Catalysed by UDP-glucose 4-epimerase: galE (K3G25_01740), galE (K3G25_11440).

Reaction sequence 38 (genes listed for only part of it)
(1) D-Glucose 1-phosphate <=> dTDP-glucose. Reaction R02328.
(2) dTDP-glucose <=> dTDP-4-oxo-6-deoxy-D-glucose. dTDP-glucose <=> dTDP-4-oxo-6-deoxy-D-glucose + H2O (R06513, EC 4.2.1.46). Catalysed by dTDP-glucose 4,6-dehydratase: rfbB (K3G25_13170).
(3) dTDP-4-oxo-6-deoxy-D-glucose <=> dTDP-4-dehydro-beta-L-rhamnose. Reaction R06514.
(4) dTDP-4-dehydro-beta-L-rhamnose <=> dTDP-L-rhamnose. dTDP-L-rhamnose + NADP+ <=> dTDP-4-dehydro-beta-L-rhamnose + NADPH + H+ (R02777, EC 1.1.1.133). Catalysed by dTDP-4-dehydrorhamnose reductase: rfbD (K3G25_13165).

Reaction sequence 39 (genes listed for only part of it)
(1) L-Glutamate <=> L-Glutamyl-tRNA(Glu). tRNA(Glu) + L-Glutamate + ATP <=> L-Glutamyl-tRNA(Glu) + Diphosphate + AMP (R05578, EC 6.1.1.24). Catalysed by nondiscriminating glutamyl-tRNA synthetase: gltX (K3G25_19295).
(2) L-Glutamyl-tRNA(Glu) <=> (S)-4-Amino-5-oxopentanoate. L-Glutamyl-tRNA(Glu) + NADPH + H+ <=> (S)-4-Amino-5-oxopentanoate + tRNA(Glu) + NADP+ (R04109, EC 1.2.1.70). Catalysed by glutamyl-tRNA reductase: hemA (K3G25_04795).
(3) (S)-4-Amino-5-oxopentanoate <=> 5-Aminolevulinate. Reaction R02272.
(4) 5-Aminolevulinate <=> Porphobilinogen. 2 5-Aminolevulinate <=> Porphobilinogen + 2 H2O (R00036, EC 4.2.1.24). Catalysed by porphobilinogen synthase: hemB (K3G25_04815).
(5) Porphobilinogen <=> Hydroxymethylbilane. 4 Porphobilinogen + H2O <=> Hydroxymethylbilane + 4 Ammonia (R00084, EC 2.5.1.61). Catalysed by hydroxymethylbilane synthase: hemC (K3G25_04805).
(6) Hydroxymethylbilane <=> Uroporphyrinogen III. Hydroxymethylbilane <=> Uroporphyrinogen III + H2O (R03165, EC 4.2.1.75). Catalysed by uroporphyrinogen III methyltransferase / synthase: cobA (K3G25_15395).
(7) Uroporphyrinogen III <=> Coproporphyrinogen III. Uroporphyrinogen III <=> Coproporphyrinogen III + 4 CO2 (R03197, EC 4.1.1.37). Catalysed by uroporphyrinogen decarboxylase: hemE (K3G25_00750).
(8) Coproporphyrinogen III <=> Protoporphyrinogen IX. Reaction R03220 or R06895.
(9) Protoporphyrinogen IX <=> Protoporphyrin. Protoporphyrinogen IX + 3 Oxygen <=> Protoporphyrin + 3 Hydrogen peroxide (R03222, EC 1.3.3.4). Catalysed by protoporphyrinogen/coproporphyrinogen III oxidase: hemY (K3G25_00760).
(10) Protoporphyrin <=> Heme. Protoporphyrin + Fe2+ <=> Heme + 2 H+ (R00310, EC 4.98.1.1). Catalysed by protoporphyrin/coproporphyrin ferrochelatase: hemH (K3G25_00755).

Reaction sequence 40 (genes listed for only part of it)
(1) Malonyl-[acyl-carrier protein] <=> Malonyl-[acp] methyl ester. Reaction R09543.
(2) Malonyl-[acp] methyl ester <=> 3-Ketoglutaryl-[acp] methyl ester. Malonyl-[acp] methyl ester + Malonyl-[acyl-carrier protein] <=> 3-Ketoglutaryl-[acp] methyl ester + CO2 + Acyl-carrier protein (R10115, EC 2.3.1.179). Catalysed by 3-oxoacyl-[acyl-carrier-protein] synthase II: fabF.
(3) 3-Ketoglutaryl-[acp] methyl ester <=> 3-Hydroxyglutaryl-[acp] methyl ester. 3-Ketoglutaryl-[acp] methyl ester + NADPH + H+ <=> 3-Hydroxyglutaryl-[acp] methyl ester + NADP+ (R10116, EC 1.1.1.100). Catalysed by 3-oxoacyl-[acyl-carrier protein] reductase: fabG.
(4) 3-Hydroxyglutaryl-[acp] methyl ester <=> Enoylglutaryl-[acp] methyl ester. 3-Hydroxyglutaryl-[acp] methyl ester <=> Enoylglutaryl-[acp] methyl ester + H2O (R10117, EC 4.2.1.59). Catalysed by 3-hydroxyacyl-[acyl-carrier-protein] dehydratase: fabZ.
(5) Enoylglutaryl-[acp] methyl ester <=> Glutaryl-[acp] methyl ester. Enoylglutaryl-[acp] methyl ester + NADPH + H+ <=> Glutaryl-[acp] methyl ester + NADP+ (R10118, EC 1.3.1.10). Catalysed by enoyl-[acyl-carrier protein] reductase I: fabI.
(6) Glutaryl-[acp] methyl ester <=> 3-Ketopimeloyl-[acp] methyl ester. Glutaryl-[acp] methyl ester + Malonyl-[acyl-carrier protein] <=> 3-Ketopimeloyl-[acp] methyl ester + CO2 + Acyl-carrier protein (R10119, EC 2.3.1.179). Catalysed by 3-oxoacyl-[acyl-carrier-protein] synthase II: fabF.
(7) 3-Ketopimeloyl-[acp] methyl ester <=> 3-Hydroxypimeloyl-[acp] methyl ester. 3-Ketopimeloyl-[acp] methyl ester + NADPH + H+ <=> 3-Hydroxypimeloyl-[acp] methyl ester + NADP+ (R10120, EC 1.1.1.100). Catalysed by 3-oxoacyl-[acyl-carrier protein] reductase: fabG.
(8) 3-Hydroxypimeloyl-[acp] methyl ester <=> Enoylpimeloyl-[acp] methyl ester. 3-Hydroxypimeloyl-[acp] methyl ester <=> Enoylpimeloyl-[acp] methyl ester + H2O (R10121, EC 4.2.1.59). Catalysed by 3-hydroxyacyl-[acyl-carrier-protein] dehydratase: fabZ.
(9) Enoylpimeloyl-[acp] methyl ester <=> Pimeloyl-[acyl-carrier protein] methyl ester. Enoylpimeloyl-[acp] methyl ester + NADPH + H+ <=> Pimeloyl-[acyl-carrier protein] methyl ester + NADP+ (R10122, EC 1.3.1.10). Catalysed by enoyl-[acyl-carrier protein] reductase I: fabI.
(10) Pimeloyl-[acyl-carrier protein] methyl ester <=> Pimeloyl-[acyl-carrier protein]. Reaction R09725.

Reaction sequence 41 (genes listed for only part of it)
(1) L-Glutamyl-tRNA(Glu) <=> (S)-4-Amino-5-oxopentanoate. Reaction R04109 (hemA), as in step 2 of reaction sequence 39.
(2) (S)-4-Amino-5-oxopentanoate <=> 5-Aminolevulinate. Reaction R02272.
(3) 5-Aminolevulinate <=> Porphobilinogen. Reaction R00036 (hemB), as in step 4 of reaction sequence 39.
(4) Porphobilinogen <=> Hydroxymethylbilane. Reaction R00084 (hemC), as in step 5 of reaction sequence 39.
(5) Hydroxymethylbilane <=> Uroporphyrinogen III. Reaction R03165 (cobA), as in step 6 of reaction sequence 39.
(6) Uroporphyrinogen III <=> Coproporphyrinogen III. Reaction R03197 (hemE), as in step 7 of reaction sequence 39.
(7) Coproporphyrinogen III <=> Coproporphyrin III. Coproporphyrinogen III + 3 Oxygen <=> Coproporphyrin III + 3 Hydrogen peroxide (R04178, EC 1.3.3.15). Catalysed by protoporphyrinogen/coproporphyrinogen III oxidase: hemY.
(8) Coproporphyrin III <=> Fe-coproporphyrin III. Fe-coproporphyrin III + 2 H+ <=> Coproporphyrin III + Fe2+ (R11329, EC 4.99.1.9). Catalysed by protoporphyrin/coproporphyrin ferrochelatase: hemH.
(9) Fe-coproporphyrin III <=> Heme. Reaction R11522.

Reaction sequence 42 (genes listed for only part of it)
(1) L-Aspartate <=> 4-Phospho-L-aspartate. Reaction R00480.
(2) 4-Phospho-L-aspartate <=> L-Aspartate 4-semialdehyde. Reaction R02291 (asd), as in step 2 of reaction sequence 10.
(3) L-Aspartate 4-semialdehyde <=> L-Homoserine. Reaction R01773 or R01775.
(4) L-Homoserine <=> O-Succinyl-L-homoserine. Succinyl-CoA + L-Homoserine <=> CoA + O-Succinyl-L-homoserine (R01777, EC 2.3.1.46). Catalysed by homoserine O-succinyltransferase/O-acetyltransferase: metA (K3G25_08390).
(5) O-Succinyl-L-homoserine <=> L-Cystathionine. Reaction R03260.
(6) From the product of step 3: L-Homoserine <=> O-Phospho-L-homoserine. ATP + L-Homoserine <=> ADP + O-Phospho-L-homoserine (R01771, EC 2.7.1.39). Catalysed by homoserine kinase: thrB (K3G25_14040).
(7) O-Phospho-L-homoserine <=> L-Cystathionine. Reaction R13363.
(8) L-Cystathionine <=> L-Homocysteine. L-Cystathionine + H2O <=> L-Homocysteine + Ammonia + Pyruvate (R01286, EC 4.4.1.13). Catalysed by cysteine-S-conjugate beta-lyase: metC (K3G25_01560).
(9) L-Homocysteine <=> L-Methionine. 5-Methyltetrahydropteroyltri-L-glutamate + L-Homocysteine <=> Tetrahydropteroyltri-L-glutamate + L-Methionine (R04405, EC 2.1.1.14). Catalysed by 5-methyltetrahydropteroyltriglutamate--homocysteine methyltransferase: metE (K3G25_02320).

Reaction sequence 43 (genes listed for only part of it)
(1) L-Aspartate <=> Iminoaspartate. L-Aspartate + Oxygen <=> Iminoaspartate + Hydrogen peroxide (R00481, EC 1.4.3.16). Catalysed by L-aspartate oxidase: nadB (K3G25_04950).
(2) Iminoaspartate <=> Quinolinate. Quinolinate + 2 H2O + Orthophosphate <=> Iminoaspartate + Glycerone phosphate (R04292, EC 2.5.1.72). Catalysed by quinolinate synthase: nadA (K3G25_04960).
(3) Quinolinate <=> Nicotinate D-ribonucleotide. Nicotinate D-ribonucleotide + Diphosphate + CO2 <=> Quinolinate + 5-Phospho-alpha-D-ribose 1-diphosphate (R03348, EC 2.4.2.19). Catalysed by nicotinate-nucleotide pyrophosphorylase (carboxylating): nadC (K3G25_04955).
(4) Nicotinate D-ribonucleotide <=> Deamino-NAD+. Reaction R03005.
(5) Deamino-NAD+ <=> NAD+. ATP + Deamino-NAD+ + Ammonia <=> AMP + Diphosphate + NAD+ (R00189, EC 6.3.1.5). Catalysed by NAD+ synthase: nadE (K3G25_15320).

Reaction sequence 44
(1) Glycine + Lipoylprotein <=> [Protein]-S8-aminomethyldihydrolipoyllysine + CO2 (R03425, EC 1.4.4.2). Catalysed by glycine cleavage system P protein (glycine dehydrogenase) subunit 1: gcvPA (K3G25_06020).
(2) [Protein]-S8-aminomethyldihydrolipoyllysine + Tetrahydrofolate <=> Dihydrolipoylprotein + 5,10-Methylenetetrahydrofolate + Ammonia (R04125, EC 2.1.2.10). Catalysed by glycine cleavage system T protein (aminomethyltransferase): gcvT (K3G25_06015).
(3) Dihydrolipoylprotein <=> Lipoylprotein. Dihydrolipoylprotein + NAD+ <=> Lipoylprotein + NADH + H+ (R03815, EC 1.8.1.4). Catalysed by dihydrolipoyl dehydrogenase: lpdA.
(4) From the substrate of step 2: Glycine + Tetrahydrofolate <=> Ammonia + 5,10-Methylenetetrahydrofolate. Glycine + Tetrahydrofolate + NAD+ <=> 5,10-Methylenetetrahydrofolate + Ammonia + CO2 + NADH + H+ (R01221, EC 1.4.1.27). Catalysed by glycine cleavage system P protein (glycine dehydrogenase) subunit 1: gcvPA; dihydrolipoyl dehydrogenase: lpdA; glycine cleavage system T protein (aminomethyltransferase): gcvT; glycine cleavage system H protein: gcvH (K3G25_13760).

Reaction sequence 45 (genes listed for only part of it)
(1) Acetyl-CoA <=> Malonyl-CoA. ATP + Acetyl-CoA + HCO3- <=> ADP + Orthophosphate + Malonyl-CoA (R00742, EC 6.4.1.2). Catalysed by acetyl-CoA carboxylase carboxyl transferase subunit beta: accD (K3G25_04235).
(2) Malonyl-CoA <=> Malonyl-[acyl-carrier protein]. Malonyl-CoA + Acyl-carrier protein <=> CoA + Malonyl-[acyl-carrier protein] (R01626, EC 2.3.1.39). Catalysed by [acyl-carrier-protein] S-malonyltransferase: fabD (K3G25_09875), bamD (K3G25_17195).
(3) From the substrate of step 1: Acetyl-CoA <=> Acetyl-[acyl-carrier protein]. Reaction R01624.
(4) Acetyl-[acyl-carrier protein] + Malonyl-[acyl-carrier protein] <=> Acetoacetyl-[acp]. Reaction R04355 (fabF), as in step 1 of reaction sequence 1.
* Alternative to steps 3-4: Acetyl-CoA + Malonyl-[acyl-carrier protein] <=> Acetoacetyl-[acp]. Acetyl-CoA + Malonyl-[acyl-carrier protein] <=> Acetoacetyl-[acp] + CoA + CO2 (R10707, EC 2.3.1.180). Catalysed by 3-oxoacyl-[acyl-carrier-protein] synthase III: fabHB (K3G25_00775), K3G25_01255.

Reaction sequence 46
(1) Chorismate <=> Prephenate (R01715, EC 5.4.99.5). Catalysed by chorismate mutase: aroH (K3G25_07050); chorismate mutase: thrR (K3G25_04930); 3-deoxy-7-phosphoheptulonate synthase / chorismate mutase: K3G25_03945.
(2) Prephenate <=> Phenylpyruvate. Prephenate <=> Phenylpyruvate + H2O + CO2 (R01373, EC 4.2.1.51). Catalysed by prephenate dehydratase: pheA (K3G25_04935).
(3) Phenylpyruvate <=> L-Phenylalanine. L-Phenylalanine + 2-Oxoglutarate <=> Phenylpyruvate + L-Glutamate (R00694, EC 2.6.1.1, 2.6.1.9). Catalysed by aspartate aminotransferase: K3G25_07215; histidinol-phosphate aminotransferase: hisC.

Reaction sequence 47 (genes listed for only part of it)
(1) L-Glutamate <=> 4-Aminobutanoate. Reaction R00261.
(2) 4-Aminobutanoate <=> Succinate semialdehyde. 4-Aminobutanoate + 2-Oxoglutarate <=> Succinate semialdehyde + L-Glutamate (R01648, EC 2.6.1.19). Catalysed by 4-aminobutyrate aminotransferase / (S)-3-amino-2-methylpropionate transaminase / 5-aminovalerate transaminase: gabT (K3G25_19505).
(3) Succinate semialdehyde <=> Succinate. Succinate semialdehyde + NAD+ + H2O <=> Succinate + NADH + H+ (R00713, EC 1.2.1.16). Catalysed by succinate-semialdehyde dehydrogenase / glutarate-semialdehyde dehydrogenase: gabD (K3G25_19510). Alternatively: Succinate semialdehyde + NADP+ + H2O <=> Succinate + NADPH + H+ (R00714, EC 1.2.1.16, 1.2.1.79). Catalysed by succinate-semialdehyde dehydrogenase / glutarate-semialdehyde dehydrogenase: gabD.

Reaction sequence 48 (genes listed for only part of it)
(1) Ammonia <=> Carbamoyl phosphate. Reaction R00149.
(2) Carbamoyl phosphate + L-Ornithine <=> L-Citrulline. Carbamoyl phosphate + L-Ornithine <=> Orthophosphate + L-Citrulline (R01398, EC 2.1.3.3). Catalysed by ornithine carbamoyltransferase: argF (K3G25_01215).
(3) L-Citrulline + L-Aspartate <=> N-(L-Arginino)succinate. Reaction R01954.
(4) N-(L-Arginino)succinate <=> L-Arginine + Fumarate. N-(L-Arginino)succinate <=> Fumarate + L-Arginine (R01086, EC 4.3.2.1). Catalysed by argininosuccinate lyase: argH (K3G25_04180).
(5) L-Arginine <=> L-Ornithine + Urea. L-Arginine + H2O <=> L-Ornithine + Urea (R00551, EC 3.5.3.1). Catalysed by arginase: rocF (K3G25_10830).

Reaction sequence 49 (genes listed for only part of it)
(1) Tetrahydrofolate <=> 5,10-Methylenetetrahydrofolate. 5,10-Methylenetetrahydrofolate + Glycine + H2O <=> Tetrahydrofolate + L-Serine (R00945, EC 2.1.2.1). Catalysed by glycine hydroxymethyltransferase: glyA (K3G25_12675).
(2) 5,10-Methylenetetrahydrofolate <=> 5,10-Methenyltetrahydrofolate. 5,10-Methylenetetrahydrofolate + NADP+ <=> 5,10-Methenyltetrahydrofolate + NADPH (R01220, EC 1.5.1.5). Catalysed by methylenetetrahydrofolate dehydrogenase (NADP+) / methenyltetrahydrofolate cyclohydrolase: folD (K3G25_06140).
(3) 5,10-Methenyltetrahydrofolate <=> 10-Formyltetrahydrofolate. 5,10-Methenyltetrahydrofolate + H2O <=> 10-Formyltetrahydrofolate + H+ (R01655, EC 3.5.4.9). Catalysed by methylenetetrahydrofolate dehydrogenase (NADP+) / methenyltetrahydrofolate cyclohydrolase: folD.
(4) 10-Formyltetrahydrofolate <=> Tetrahydrofolate. Reaction R00943.

Reaction sequence 50 (genes listed for only part of it)
(1) Pyruvate <=> (R)-2-Methylmalate. Reaction R07399.
(2) (R)-2-Methylmalate <=> 2-Methylmaleate. (R)-2-Methylmalate <=> 2-Methylmaleate + H2O (R03896, EC 4.2.1.35). Catalysed by 3-isopropylmalate/(R)-2-methylmalate dehydratase large subunit: leuC; 3-isopropylmalate/(R)-2-methylmalate dehydratase small subunit: leuD.
(3) 2-Methylmaleate <=> D-erythro-3-Methylmalate. 2-Methylmaleate + H2O <=> D-erythro-3-Methylmalate (R03898, EC 4.2.1.35). Catalysed by 3-isopropylmalate/(R)-2-methylmalate dehydratase large subunit: leuC; 3-isopropylmalate/(R)-2-methylmalate dehydratase small subunit: leuD.
(4) D-erythro-3-Methylmalate <=> 2-Oxobutanoate. 2-Oxobutanoate + CO2 + NADH + H+ <=> D-erythro-3-Methylmalate + NAD+ (R00994, EC 1.1.1.85). Catalysed by 3-isopropylmalate dehydrogenase: leuB.

Reaction sequence 51 (genes listed for only part of it)
(1) 3-Phospho-D-glycerate <=> 3-Phosphonooxypyruvate. 3-Phospho-D-glycerate + NAD+ <=> 3-Phosphonooxypyruvate + NADH + H+ (R01513, EC 1.1.1.95). Catalysed by D-3-phosphoglycerate dehydrogenase / 2-oxoglutarate reductase: serA (K3G25_06865).
(2) 3-Phosphonooxypyruvate <=> O-Phospho-L-serine. O-Phospho-L-serine + 2-Oxoglutarate <=> 3-Phosphonooxypyruvate + L-Glutamate (R04173, EC 2.6.1.52). Catalysed by phosphoserine aminotransferase: serC (K3G25_00705).
(3) O-Phospho-L-serine <=> L-Serine. Reaction R00582.

Reaction sequence 52 (genes listed for only part of it)
(1) Octanoyl-[acp] <=> [Lipoyl-carrier protein E2]-N6-octanoyl-L-lysine. Reaction R12427.
(2) [Lipoyl-carrier protein E2]-N6-octanoyl-L-lysine <=> Enzyme N6-(dihydrolipoyl)lysine. [Lipoyl-carrier protein E2]-N6-octanoyl-L-lysine + [Fe-S] cluster scaffold protein carrying a [4Fe-4S]2+ cluster + 2 S-Adenosyl-L-methionine + 2 Reduced [2Fe-2S] ferredoxin + 8 H+ <=> Enzyme N6-(dihydrolipoyl)lysine + [Fe-S] cluster scaffold protein + 2 Hydrogen sulfide + 4 Fe2+ + 2 L-Methionine + 2 5'-Deoxyadenosine + 2 Oxidized [2Fe-2S] ferredoxin (R12423, EC 2.8.1.8). Catalysed by lipoyl synthase: lipA (K3G25_14000).
(3) From the substrate of step 1: Octanoyl-[acp] <=> [Glycine cleavage system H]-N6-octanoyl-L-lysine. Reaction R12428.
(4) [Glycine cleavage system H]-N6-octanoyl-L-lysine <=> Dihydrolipoylprotein. [Glycine cleavage system H]-N6-octanoyl-L-lysine + [Fe-S] cluster scaffold protein carrying a [4Fe-4S]2+ cluster + 2 S-Adenosyl-L-methionine + 2 Reduced [2Fe-2S] ferredoxin + 8 H+ <=> Dihydrolipoylprotein + [Fe-S] cluster scaffold protein + 2 Hydrogen sulfide + 4 Fe2+ + 2 L-Methionine + 2 5'-Deoxyadenosine + 2 Oxidized [2Fe-2S] ferredoxin (R12424, EC 2.8.1.8). Catalysed by lipoyl synthase: lipA.

Further reactions
* trans-Hexadec-2-enoyl-CoA <=> (S)-3-Hydroxyhexadecanoyl-CoA. (S)-3-Hydroxyhexadecanoyl-CoA <=> trans-Hexadec-2-enoyl-CoA + H2O (R04738, EC 4.2.1.17). Catalysed by enoyl-CoA hydratase: K3G25_04585.
* trans-Tetradec-2-enoyl-CoA <=> (S)-3-Hydroxytetradecanoyl-CoA. (S)-3-Hydroxytetradecanoyl-CoA <=> trans-Tetradec-2-enoyl-CoA + H2O (R04740, EC 4.2.1.17). Catalysed by enoyl-CoA hydratase: K3G25_04585.
* 2-trans-Dodecenoyl-CoA <=> (S)-3-Hydroxydodecanoyl-CoA. (S)-3-Hydroxydodecanoyl-CoA <=> 2-trans-Dodecenoyl-CoA + H2O (R04170, EC 4.2.1.17). Catalysed by enoyl-CoA hydratase: K3G25_04585.
* trans-Dec-2-enoyl-CoA <=> (S)-Hydroxydecanoyl-CoA. (S)-Hydroxydecanoyl-CoA <=> trans-Dec-2-enoyl-CoA + H2O (R04744, EC 4.2.1.17). Catalysed by enoyl-CoA hydratase: K3G25_04585.
* trans-Oct-2-enoyl-CoA <=> (S)-3-Hydroxyoctanoyl-CoA. (S)-3-Hydroxyoctanoyl-CoA <=> trans-Oct-2-enoyl-CoA + H2O (R04746, EC 4.2.1.17). Catalysed by enoyl-CoA hydratase: K3G25_04585.
* Crotonoyl-CoA <=> (S)-3-Hydroxybutanoyl-CoA. (S)-3-Hydroxybutanoyl-CoA <=> Crotonoyl-CoA + H2O (R03026, EC 4.2.1.17). Catalysed by enoyl-CoA hydratase: K3G25_04585.
* Propanoyl-CoA <=> (S)-Methylmalonyl-CoA. ATP + Propanoyl-CoA + HCO3- <=> ADP + Orthophosphate + (S)-Methylmalonyl-CoA (R01859, EC 6.4.1.3). Catalysed by propionyl-CoA carboxylase beta subunit: K3G25_06360.
* (S)-Methylmalonyl-CoA <=> (R)-Methylmalonyl-CoA. (R)-Methylmalonyl-CoA <=> (S)-Methylmalonyl-CoA (R02765, EC 5.1.99.1). Catalysed by methylmalonyl-CoA/ethylmalonyl-CoA epimerase: mce (K3G25_06355).
* Pyruvate <=> Oxaloacetate. ATP + Pyruvate + HCO3- <=> ADP + Orthophosphate + Oxaloacetate (R00344, EC 6.4.1.1). Catalysed by pyruvate carboxylase: pyc (K3G25_03370).
* (2S)-Ethylmalonyl-CoA <=> (2R)-Ethylmalonyl-CoA (R09979, EC 5.1.99.1). Catalysed by methylmalonyl-CoA/ethylmalonyl-CoA epimerase: mce.
* 2-Oxoglutarate <=> L-Glutamate. L-Glutamate + NADP+ + H2O <=> 2-Oxoglutarate + Ammonia + NADPH + H+ (R00248, EC 1.4.1.13). Catalysed by glutamate synthase (NADPH) large chain: gltB (K3G25_20030); glutamate synthase (NADPH) small chain: gltD (K3G25_20035).
* 7,8-Dihydroneopterin <=> 6-(Hydroxymethyl)-7,8-dihydropterin. 7,8-Dihydroneopterin <=> Glycolaldehyde + 6-(Hydroxymethyl)-7,8-dihydropterin (R03504, EC 4.1.2.25). Catalysed by 7,8-dihydroneopterin aldolase/epimerase/oxygenase: folB (K3G25_19920).
* 6-(Hydroxymethyl)-7,8-dihydropterin <=> 6-Hydroxymethyl-7,8-dihydropterin diphosphate. ATP + 6-(Hydroxymethyl)-7,8-dihydropterin <=> AMP + 6-Hydroxymethyl-7,8-dihydropterin diphosphate (R03503, EC 2.7.6.3). Catalysed by 2-amino-4-hydroxy-6-hydroxymethyldihydropteridine diphosphokinase: folK (K3G25_19925).
* 6-(Hydroxymethyl)-7,8-dihydropterin <=> Dihydropteroate. 6-(Hydroxymethyl)-7,8-dihydropterin + 4-Aminobenzoate <=> Dihydropteroate + H2O (R03066, EC 2.5.1.15). Catalysed by dihydropteroate synthase: folP (K3G25_19915).
* 6-Hydroxymethyl-7,8-dihydropterin diphosphate <=> Dihydropteroate. 6-Hydroxymethyl-7,8-dihydropterin diphosphate + 4-Aminobenzoate <=> Diphosphate + Dihydropteroate (R03067, EC 2.5.1.15). Catalysed by dihydropteroate synthase: folP.
* Uroporphyrinogen III <=> Precorrin 2. 2 S-Adenosyl-L-methionine + Uroporphyrinogen III <=> 2 S-Adenosyl-L-homocysteine + Precorrin 2 (R03194, EC 2.1.1.107). Catalysed by uroporphyrin-III C-methyltransferase: cobA (K3G25_10025); uroporphyrinogen III methyltransferase / synthase: cobA.
* 5-Aminopentanoate <=> 5-Oxopentanoate. 5-Aminopentanoate + 2-Oxoglutarate <=> 5-Oxopentanoate + L-Glutamate (R02274, EC 2.6.1.48). Catalysed by 4-aminobutyrate aminotransferase / (S)-3-amino-2-methylpropionate transaminase / 5-aminovalerate transaminase: gabT.
* 5-Oxopentanoate <=> Glutarate. 5-Oxopentanoate + NAD+ + H2O <=> Glutarate + NADH + H+ (R02401, EC 1.2.1.20). Catalysed by succinate-semialdehyde dehydrogenase / glutarate-semialdehyde dehydrogenase: gabD.
* D-Glycerate <=> 2-Phospho-D-glycerate. D-Glycerate + ATP <=> 2-Phospho-D-glycerate + ADP (R08572, EC 2.7.1.165). Catalysed by glycerate 2-kinase: K3G25_20415.
* Glycolate + Oxygen <=> Glyoxylate + Hydrogen peroxide (R00475, EC 1.1.3.15). Catalysed by glycolate dehydrogenase FAD-linked subunit: glcD (K3G25_04510).
* Guanosine <=> alpha-D-Ribose 1-phosphate. Guanosine + Orthophosphate <=> Guanine + alpha-D-Ribose 1-phosphate (R02147, EC 2.4.2.1). Catalysed by purine-nucleoside phosphorylase: deoD (K3G25_08615); purine-nucleoside/S-methyl-5'-thioadenosine phosphorylase / adenosine deaminase: pgeF.
* 2,5-Diamino-6-(5-phospho-D-ribosylamino)pyrimidin-4(3H)-one <=> 5-Amino-6-(5'-phosphoribosylamino)uracil. 2,5-Diamino-6-(5-phospho-D-ribosylamino)pyrimidin-4(3H)-one + H2O <=> 5-Amino-6-(5'-phosphoribosylamino)uracil + Ammonia (R03459, EC 3.5.4.26). Catalysed by diaminohydroxyphosphoribosylaminopyrimidine deaminase / 5-amino-6-(5-phosphoribosylamino)uracil reductase: ribD (K3G25_06760).
* 5-Amino-6-(5'-phosphoribosylamino)uracil <=> 5-Amino-6-(5'-phospho-D-ribitylamino)uracil. 5-Amino-6-(5'-phospho-D-ribitylamino)uracil + NADP+ <=> 5-Amino-6-(5'-phosphoribosylamino)uracil + NADPH + H+ (R03458, EC 1.1.1.193). Catalysed by diaminohydroxyphosphoribosylaminopyrimidine deaminase / 5-amino-6-(5-phosphoribosylamino)uracil reductase: ribD.
* 5-Amino-6-(1-D-ribitylamino)uracil + L-3,4-Dihydroxybutan-2-one 4-phosphate <=> 6,7-Dimethyl-8-(D-ribityl)lumazine. 5-Amino-6-(1-D-ribitylamino)uracil + L-3,4-Dihydroxybutan-2-one 4-phosphate <=> 6,7-Dimethyl-8-(D-ribityl)lumazine + 2 H2O + Orthophosphate (R04457, EC 2.5.1.78). Catalysed by 6,7-dimethyl-8-ribityllumazine synthase: ribE (K3G25_06775).
* 6,7-Dimethyl-8-(D-ribityl)lumazine <=> Riboflavin. 2 6,7-Dimethyl-8-(D-ribityl)lumazine <=> Riboflavin + 5-Amino-6-(1-D-ribitylamino)uracil (R00066, EC 2.5.1.9). Catalysed by riboflavin synthase: ribE (K3G25_06765).
* 2-Methoxy-6-all-trans-polyprenyl-1,4-benzoquinol <=> 5-Methoxy-2-methyl-3-(all-trans-polyprenyl)benzene-1,4-diol. S-Adenosyl-L-methionine + 2-Methoxy-6-all-trans-polyprenyl-1,4-benzoquinol <=> S-Adenosyl-L-homocysteine + 5-Methoxy-2-methyl-3-(all-trans-polyprenyl)benzene-1,4-diol (R09737, EC 2.1.1.201). Catalysed by demethylmenaquinone methyltransferase / 2-methoxy-6-polyprenyl-1,4-benzoquinol methylase: menG.
* Xylitol <=> D-Xylulose. Xylitol + NAD+ <=> D-Xylulose + NADH + H+ (R01896, EC 1.1.1.14). Catalysed by L-iditol 2-dehydrogenase: gutB (K3G25_15675).
* D-Xylulose <=> D-Xylulose 5-phosphate. ATP + D-Xylulose <=> ADP + D-Xylulose 5-phosphate (R01639, EC 2.7.1.17). Catalysed by xylulokinase: xylB (K3G25_08990).
* N-Succinyl-LL-2,6-diaminoheptanedioate <=> LL-2,6-Diaminoheptanedioate. N-Succinyl-LL-2,6-diaminoheptanedioate + H2O <=> Succinate + LL-2,6-Diaminoheptanedioate (R02734, EC 3.5.1.18). Catalysed by succinyl-diaminopimelate desuccinylase: pepV (K3G25_03840).
* 4-Methyl-2-oxopentanoate + Thiamin diphosphate <=> 3-Methyl-1-hydroxybutyl-ThPP + CO2 (R07601, EC 1.2.4.4). Catalysed by 2-oxoisovalerate dehydrogenase E1 component subunit beta: bfmBAB (K3G25_06305).
* 3-Methyl-1-hydroxybutyl-ThPP + Enzyme N6-(lipoyl)lysine <=> [Dihydrolipoyllysine-residue (2-methylpropanoyl)transferase] S-(3-methylbutanoyl)dihydrolipoyllysine + Thiamin diphosphate (R07602, EC 1.2.4.4). Catalysed by 2-oxoisovalerate dehydrogenase E1 component subunit beta: bfmBAB.
* (S)-3-Hydroxy-3-methylglutaryl-CoA <=> Acetoacetate. (S)-3-Hydroxy-3-methylglutaryl-CoA <=> Acetyl-CoA + Acetoacetate (R01360, EC 4.1.3.4). Catalysed by hydroxymethylglutaryl-CoA lyase: K3G25_17115.
* D-Fructose 6-phosphate <=> D-Mannose 6-phosphate. D-Mannose 6-phosphate <=> D-Fructose 6-phosphate (R00772, EC 5.3.1.8). Catalysed by mannose-6-phosphate isomerase: manA (K3G25_05330), manA (K3G25_11520), manA (K3G25_12110).
* Oxaloacetate <=> L-Aspartate. L-Aspartate + 2-Oxoglutarate <=> Oxaloacetate + L-Glutamate (R00355, EC 2.6.1.1). Catalysed by aspartate aminotransferase: K3G25_07215.
* N-Acetyl-L-glutamate <=> N-Acetyl-L-glutamate 5-phosphate. ATP + N-Acetyl-L-glutamate <=> ADP + N-Acetyl-L-glutamate 5-phosphate (R02649, EC 2.7.2.8). Catalysed by acetylglutamate kinase: argB (K3G25_01195).
* N-Acetyl-L-glutamate 5-phosphate <=> N-Acetyl-L-glutamate 5-semialdehyde. N-Acetyl-L-glutamate 5-semialdehyde + Orthophosphate + NADP+ <=> N-Acetyl-L-glutamate 5-phosphate + NADPH + H+ (R03443, EC 1.2.1.38). Catalysed by N-acetyl-gamma-glutamyl-phosphate reductase: argC (K3G25_01185).
* Indoleglycerol phosphate <=> Indole. Indoleglycerol phosphate <=> Indole + D-Glyceraldehyde 3-phosphate (R02340, EC 4.2.1.20). Catalysed by tryptophan synthase alpha chain: trpA (K3G25_07080).
* Acetyl phosphate <=> Acetyl-CoA. Acetyl-CoA + Orthophosphate <=> CoA + Acetyl phosphate (R00230, EC 2.3.1.8). Catalysed by phosphate acetyltransferase: pta (K3G25_13060).
* Acetate <=> Acetyl-CoA. ATP + Acetate + CoA <=> AMP + Diphosphate + Acetyl-CoA (R00235, EC 6.2.1.1). Catalysed by acetyl-CoA synthetase: acsA (K3G25_03980).
* D-Glucose 1-phosphate <=> UDP-glucose. UTP + D-Glucose 1-phosphate <=> Diphosphate + UDP-glucose (R00289, EC 2.7.7.9). Catalysed by UTP--glucose-1-phosphate uridylyltransferase: galU (K3G25_12065), galU (K3G25_17135).

Name of this pathway: Metabolic pathways - Bacillus sp. FCW2
KEGG pathway bafc01100
